NM10 (wtscott31/megasphaera-mjr8396c-gem): mono-trans, poly-cis decaprenyl phosphate biosynthesis
Organism: an organism or community that the file does not name
3 reactions and 1 gene.

1. Isopentenyl-diphosphate delta3-delta2-isomerase (rxn00830_c0), EC 5.3.3.2
   Isopentenyldiphosphate ⇌ DMAPP  (cytosol)

2. Dimethylallyl-diphosphate:isopentenyl-diphosphate (rxn01213_c0), EC 2.5.1.1
   Isopentenyldiphosphate + DMAPP ⇌ H+ + PPi + Geranyldiphosphate  (cytosol)
   Genes: APHY01000020_1_29

3. Isopentenyl phosphate isomerase (rxn13773_c0), EC 5.3.3.2
   Isopentenyl phosphate ⇌ DMAP  (cytosol)